Organism: Saccharomyces cerevisiae
Category: Metabolic

## Reactions and transport
1. Hydrogen Ion + Glycerone phosphate + NADPH => NADP + Glycerol 3-phosphate
2. (2E)-Hexadecenoyl-CoA + Glycerol 3-phosphate => Coenzyme A + 1-palmitoylglycerol 3-phosphate; catalyst: Glycerol-3-phosphate O-acyltransferase (GPT2, SCT1)
3. Palmityl-CoA + 1-palmitoylglycerol 3-phosphate => Coenzyme A + PA(10:0/14:1(9Z)); catalyst: oleoyl-CoA: lysophosphatidate acyltransferase (LOA1, ALE1, TGL4, SLC1, TGL5)
4. Transport: PA(10:0/14:1(9Z)) [Endoplasmic Reticulum] => PA(10:0/14:1(9Z)) [Mitochondrial Outer Membrane]; transporter: ERMES COMPLEX (MMM1, MDM12, MDM10, MDM34)
5. Transport: PA(10:0/14:1(9Z)) [Mitochondrial Outer Membrane] => PA(10:0/14:1(9Z)) [Inner Membrane]; transporter: Ups1/Mdm35p heterodimer (UPS1, MDM35)
6. Cytidine triphosphate + PA(10:0/14:1(9Z)) + Hydrogen Ion => CDP-DG(10:0/14:1(9Z)) + Pyrophosphate; catalyst: Phosphatidate cytidylyltransferase (CDS1, TAM41); EC 2.7.7.41
7. CDP-DG(10:0/14:1(9Z)) + Glycerol 3-phosphate => Cytidine monophosphate + PGP(16:0/16:0) + Hydrogen Ion; catalyst: CDP-diacylglycerol--glycerol-3-phosphate 3-phosphatidyltransferase (PGS1); EC 2.7.8.5
8. Water + PGP(16:0/16:0) => PG(16:0/16:0) + Phosphate; catalyst: Phosphatidylglycerophosphatase GEP4, mitochondrial (GEP4); EC 3.1.3.27
9. PG(16:0/16:0) + CDP-DG(15:0/27:1(11Z)) => Cytidine monophosphate + Hydrogen Ion + CL(10:0/14:1(9Z)/15:0/27:1(11Z)); catalyst: Cardiolipin synthase (CMP-forming) (CRD1); EC 2.7.8.41
10. CL(10:0/14:1(9Z)/15:0/27:1(11Z)) => CL(10:0/14:1(9Z)/15:0/27:1(11Z)) (the change is not specified)
11. CL(10:0/14:1(9Z)/15:0/27:1(11Z)) => 1-MLCL(0:0/16:0/16:0/16:0); catalyst: lipase Cldp1 (CENPK1137D_3078)
12. 1-MLCL(0:0/16:0/16:0/16:0) => 2-MLCL(16:0/16:0/16:0/0:0)
13. 2-MLCL(16:0/16:0/16:0/0:0) => 2-MLCL(16:0/16:0/16:0/0:0) (the change is not specified)
14. 2-MLCL(16:0/16:0/16:0/0:0) => CL(10:0/14:1(9Z)/15:0/27:1(11Z)); catalyst: transacylase Taz1p (CENPK1137D_1833)

## Proteins
Glycerol-3-phosphate O-acyltransferase 2 (GPT2, P36148); Glycerol-3-phosphate O-acyltransferase 1 (SCT1, P32784); acyl-CoA:lyso-phospholipid acyltransferase (ALE1, Q08548); Probable 1-acyl-sn-glycerol-3-phosphate acyltransferase (SLC1, P33333); Lipase 4 (TGL4, P36165); Lysophosphatidic acid:oleoyl-CoA acyltransferase 1 (LOA1, Q06508); Lipase 5 (TGL5, Q12043); CDP-diacylglycerol--glycerol-3-phosphate 3-phosphatidyltransferase (PGS1, P25578); Phosphatidate cytidylyltransferase, mitochondrial (TAM41, P53230); Phosphatidylglycerophosphatase GEP4, mitochondrial (GEP4, P38812); Protein UPS1, mitochondrial (UPS1, Q05776); Mitochondrial distribution and morphology protein 34 (MDM34, P53083); Phosphatidate cytidylyltransferase (CDS1, P38221); Mitochondrial distribution and morphology protein 35 (MDM35, O60200); Maintenance of mitochondrial morphology protein 1 (MMM1, P41800); Mitochondrial distribution and morphology protein 10 (MDM10, P18409); Mitochondrial distribution and morphology protein 12 (MDM12, Q92328); Cardiolipin synthase (CMP-forming) (CRD1, Q07560); lipase Cldp1 (CENPK1137D_3078, N1P9W4); transacylase Taz1p (CENPK1137D_1833, N1NWI7)

## Metabolites
(2E)-Hexadecenoyl-CoA; 1-MLCL(0:0/16:0/16:0/16:0); 1-palmitoylglycerol 3-phosphate; 2-MLCL(16:0/16:0/16:0/0:0); CDP-DG(10:0/14:1(9Z)); CDP-DG(15:0/27:1(11Z)); CL(10:0/14:1(9Z)/15:0/27:1(11Z)); Coenzyme A; Cytidine monophosphate; Cytidine triphosphate; Glycerol 3-phosphate; Glycerone phosphate; Hydrogen Ion; NADP; NADPH; PA(10:0/14:1(9Z)); PG(16:0/16:0); PGP(16:0/16:0); Palmityl-CoA; Phosphate; Pyrophosphate; Water

## Description
The biosynthesis of cardiolipin (CL) begins in the endoplasmic reticulum. Glycerone phosphate interacts with an NADPH resulting in the release of NADP and glycerol 3-phosphate. Glycerol 3-phosphate reacts with glycerol-3-phosphate O-acyltransferase resulting in the release of 1-acyl-sn-glycerol 3-phosphate (lysophosphatidic acid or LysoPA). The resulting compound reacts with an acyl-CoA via lysophosphatidate acyltransferase, resulting in the release of a phosphatidic acid (PA or 1,2-diacyl-sn-glycerol 3-phosphate). Phosphatidic acid is transported to the mitochondrial outer membrane. Once in, it gets transported into the mitochondrial inner membrane. The phosphatidic acid reacts with cytidine triphosphate through a phosphatidate cytidyltransferase resulting in the release of a CDP-diacylglycerol (CDP-DG). The resulting compound reacts with a glycerol 3-phosphate through a CDP-diacylglycerol-glycerol-3-phosphate 3-phosphatidyltransferase resulting in the release of cytidine monophosphate and phosphatidylglycerophosphate (PGP). PGP reacts with phosphatidylglycerophosphatase GEP4 resulting in the release of phosphatidylglycerol (PG). PG reacts with a CDP-DG through a cardiolipin synthase resulting in the release of CL and cytidine monophosphate. Cardiolipin remodelling begins with the removal of an acyl chain to form 1-monolysocardiolipin (1-MLCL) via the lipase Cld1p. This is followed by the enzyme Taz1p transferring an acyl chain from a phospholipid (e.g. phosphatidylcholine) to reform cardiolipin.

Pathway: Cardiolipin Biosynthesis CL(10:0/14:1(9Z)/15:0/27:1(11Z)) (SMP0003746, PW004544)